One subsystem of 1735.0 (lanl/friendlyNets), a genome-scale metabolic model of Holdemanella biformis: 10 reactions and 12 genes.
The model file names no subsystems; reactions are grouped by the subsystem or pathway that their identifiers have in BiGG, VMH, KEGG or MetaCyc, so a group may be only a fragment of its pathway.

1. 5-Amino-2-oxopentanoate:2-oxoglutarate aminotransferase, EC 2.6.1.9
   2-Oxoglutarate + L-histidinol-phosphate ⇌ imidazole acetol-phosphate + L-Glutamate  (cytosol)
   Genes: WP_270463959.1

2. 1-(5-phospho-D-ribosyl)-ATP:diphosphate phospho-alpha-D-ribosyl-transferase, EC 2.4.2.17
   ATP + PRPP → Phosphoribosyl-ATP + PPi + H+  (cytosol)
   Genes: WP_118356433.1 or WP_118011395.1

3. L-Histidinol-phosphate phosphohydrolase, EC 3.1.3.15
   H2O + L-histidinol-phosphate → L-Histidinol + Phosphate  (cytosol)
   Genes: WP_270464535.1 or WP_003864819.1

4. L-Histidinol:NAD+ oxidoreductase, EC 1.1.1.23
   NAD + L-Histidinol ⇌ L-Histidinal + NADH + H+  (cytosol)
   Genes: WP_118356431.1

5. L-Histidinal:NAD+ oxidoreductase, EC 1.1.1.23
   H2O + NAD + L-Histidinal → L-Histidine + NADH + 2 H+  (cytosol)
   Genes: WP_118356431.1

6. 1-(5-phospho-D-ribosyl)-AMP 1,6-hydrolase, EC 3.5.4.19
   Phosphoribosyl-AMP + H2O ⇌ phosphoribosylformiminoaicar-phosphate  (cytosol)
   Genes: WP_118356427.1

7. N-(5'-Phospho-D-ribosylformimino)-5-amino-1- (5''-phospho-D-ribosyl)-4-imidazolecarboxamide ketol-isomerase, EC 5.3.1.16
   H+ + phosphoribosylformiminoaicar-phosphate ⇌ phosphoribulosylformimino-AICAR-phosphate  (cytosol)
   Genes: WP_118011390.1

8. Imidazole-glycerol-3-phosphate synthase, EC 2.4.2.-, 4.1.3.-, 4.3.2.10
   L-Glutamine + phosphoribulosylformimino-AICAR-phosphate → D-erythro-imidazol-glycerol-phosphate + L-Glutamate + 2 H+ + AICAR  (cytosol)
   Genes: WP_227976200.1 or WP_270463961.1

9. D-erythro-1-(Imidazol-4-yl)glycerol 3-phosphate hydro-lyase, EC 4.2.1.19
   D-erythro-imidazol-glycerol-phosphate → H2O + imidazole acetol-phosphate  (cytosol)
   Genes: WP_118011392.1

10. Imidazole acetaldehyde:NAD+ oxidoreductase, EC 1.2.1.3
   Imidazole acetaldehyde + H2O + NAD → 4-Imidazoleacetate + NADH + 2 H+  (cytosol)
   Genes: WP_270463258.1

Subsystem: Histidine metabolism